A KEGG organism pathway
Organism: Geobacillus sp. Y4.1MC1 (Prokaryotes > Bacteria > Bacilli > Geobacillus)
Projected from a reference pathway through KEGG orthologs, so not all of it need apply to this organism.
Only part of this genome's gene assignments is listed here.

[Reactions]
* L-Selenocysteine => L-Alanine + Hydrogen selenide. L-Selenocysteine + Reduced acceptor <=> Hydrogen selenide + L-Alanine + Acceptor (R03599, EC 4.4.1.16). Catalysed by cysteine desulfurase / selenocysteine lyase: GY4MC1_0508.
* Selenate => Adenylyl selenate. ATP + Selenate <=> Diphosphate + Adenylyl selenate (R04929, EC 2.7.7.4). Catalysed by sulfate adenylyltransferase: GY4MC1_3366.
* L-Selenocysteine => L-Selenocystathionine. O-Phosphorylhomoserine + L-Selenocysteine <=> L-Selenocystathionine + Orthophosphate (R04944, EC 2.5.1.48). Catalysed by cystathionine gamma-synthase: GY4MC1_2992.
* L-Selenocystathionine => Selenohomocysteine. L-Selenocystathionine + H2O <=> Selenohomocysteine + Ammonia + Pyruvate (R04941, EC 4.4.1.13). Catalysed by cysteine-S-conjugate beta-lyase: GY4MC1_2991; cysteine-S-conjugate beta-lyase: GY4MC1_0555.
* Selenohomocysteine => L-Selenomethionine. Selenohomocysteine + 5-Methyltetrahydropteroyltri-L-glutamate <=> L-Selenomethionine + Tetrahydropteroyltri-L-glutamate (R09365, EC 2.1.1.13). Catalysed by 5-methyltetrahydrofolate--homocysteine methyltransferase: GY4MC1_3090; methionine synthase / methylenetetrahydrofolate reductase (NADH): GY4MC1_3089.
* L-Selenomethionine => Methaneselenol. L-Selenomethionine + H2O <=> Methaneselenol + Ammonia + 2-Oxobutanoate (R04770, EC 4.4.1.11). Catalysed by methionine-gamma-lyase: GY4MC1_0190, GY4MC1_1463.
* L-Selenomethionine => Selenomethionyl-tRNA(Met). ATP + L-Selenomethionine + tRNA(Met) <=> AMP + Diphosphate + Selenomethionyl-tRNA(Met) (R04773, EC 6.1.1.10). Catalysed by methionyl-tRNA synthetase: GY4MC1_0033.
* L-Selenocysteine => L-Selenocystathionine. O-Succinyl-L-homoserine + L-Selenocysteine <=> L-Selenocystathionine + Succinate (R04946, EC 2.5.1.48). Catalysed by cystathionine gamma-synthase: GY4MC1_2992.
* Selenite => Hydrogen selenide. Hydrogen selenide + 3 NADP+ + 3 H2O <=> Selenite + 3 NADPH + 5 H+ (R03596, EC 1.8.1.9). Catalysed by thioredoxin reductase (NADPH): GY4MC1_0404, GY4MC1_0477, GY4MC1_1666.
* Methylselenic acid => Methaneselenol. 2 NADPH + 2 H+ + Methylselenic acid <=> 2 NADP+ + 2 H2O + Methaneselenol (R09372, EC 1.8.1.9). Catalysed by thioredoxin reductase (NADPH): GY4MC1_0404, GY4MC1_0477, GY4MC1_1666.

This pathway is Selenocompound metabolism - Geobacillus sp. Y4.1MC1.
KEGG pathway gmc00450
Class: Metabolism > Metabolism of other amino acids
